# Biosynthesis of nucleotide sugars - Psychrobacter urativorans
KEGG pathway pur01250
Organism: Psychrobacter urativorans (Prokaryotes > Bacteria > other Gammaproteobacteria > Psychrobacter)
Derived from the reference map by orthology, which does not show that the pathway is active here.
Class: Pathway map

[UDP-MurNAc biosynthesis, Fru-6P => UDP-MurNAc (module M00995, complete in this genome)]
1. D-Fructose 6-phosphate => D-Glucosamine 6-phosphate. L-Glutamine + D-Fructose 6-phosphate <=> L-Glutamate + D-Glucosamine 6-phosphate (R00768, EC 2.6.1.16). Catalysed by glutamine---fructose-6-phosphate transaminase (isomerizing): AOC03_05970.
2. D-Glucosamine 6-phosphate => alpha-D-Glucosamine 1-phosphate. alpha-D-Glucosamine 1-phosphate <=> D-Glucosamine 6-phosphate (R02060, EC 5.4.2.10). Catalysed by phosphoglucosamine mutase: glmM (AOC03_11775).
3. alpha-D-Glucosamine 1-phosphate => N-Acetyl-alpha-D-glucosamine 1-phosphate. Acetyl-CoA + alpha-D-Glucosamine 1-phosphate <=> CoA + N-Acetyl-alpha-D-glucosamine 1-phosphate (R05332, EC 2.3.1.157). Catalysed by bifunctional UDP-N-acetylglucosamine pyrophosphorylase / glucosamine-1-phosphate N-acetyltransferase: glmU (AOC03_05965).
4. N-Acetyl-alpha-D-glucosamine 1-phosphate => UDP-N-acetyl-alpha-D-glucosamine. UTP + N-Acetyl-alpha-D-glucosamine 1-phosphate <=> Diphosphate + UDP-N-acetyl-alpha-D-glucosamine (R00416, EC 2.7.7.23). Catalysed by bifunctional UDP-N-acetylglucosamine pyrophosphorylase / glucosamine-1-phosphate N-acetyltransferase: glmU.
5. UDP-N-acetyl-alpha-D-glucosamine => UDP-N-acetyl-3-(1-carboxyvinyl)-D-glucosamine. Phosphoenolpyruvate + UDP-N-acetyl-alpha-D-glucosamine <=> UDP-N-acetyl-3-(1-carboxyvinyl)-D-glucosamine + Orthophosphate (R00660, EC 2.5.1.7). Catalysed by UDP-N-acetylglucosamine 1-carboxyvinyltransferase: AOC03_05040.
6. UDP-N-acetyl-3-(1-carboxyvinyl)-D-glucosamine => UDP-N-acetylmuramate. UDP-N-acetylmuramate + NAD+ <=> UDP-N-acetyl-3-(1-carboxyvinyl)-D-glucosamine + NADH + H+ (R03191, EC 1.3.1.98). Catalysed by UDP-N-acetylmuramate dehydrogenase: AOC03_00250. Alternatively: UDP-N-acetylmuramate + NADP+ <=> UDP-N-acetyl-3-(1-carboxyvinyl)-D-glucosamine + NADPH + H+ (R03192, EC 1.3.1.98). Catalysed by UDP-N-acetylmuramate dehydrogenase: AOC03_00250.

[CMP-KDO biosynthesis, ribulose-5P => CMP-KDO (module M00063, complete in this genome)]
1. D-Ribulose 5-phosphate => D-Arabinose 5-phosphate. D-Arabinose 5-phosphate <=> D-Ribulose 5-phosphate (R01530, EC 5.3.1.13). Catalysed by arabinose-5-phosphate isomerase: AOC03_00135.
2. D-Arabinose 5-phosphate => 3-Deoxy-D-manno-octulosonate 8-phosphate. 3-Deoxy-D-manno-octulosonate 8-phosphate + Orthophosphate <=> Phosphoenolpyruvate + D-Arabinose 5-phosphate + H2O (R03254, EC 2.5.1.55). Catalysed by 2-dehydro-3-deoxyphosphooctonate aldolase (KDO 8-P synthase): AOC03_09640.
3. 3-Deoxy-D-manno-octulosonate 8-phosphate => 3-Deoxy-D-manno-octulosonate. 3-Deoxy-D-manno-octulosonate 8-phosphate + H2O <=> 3-Deoxy-D-manno-octulosonate + Orthophosphate (R03350, EC 3.1.3.45). Catalysed by 3-deoxy-D-manno-octulosonate 8-phosphate phosphatase (KDO 8-P phosphatase): AOC03_00140.
4. 3-Deoxy-D-manno-octulosonate => CMP-3-deoxy-D-manno-octulosonate. CTP + 3-Deoxy-D-manno-octulosonate <=> Diphosphate + CMP-3-deoxy-D-manno-octulosonate (R03351, EC 2.7.7.38). Catalysed by 3-deoxy-manno-octulosonate cytidylyltransferase (CMP-KDO synthetase): AOC03_11250.

[UDP-GalNAcA biosynthesis, UDP-GlcNAc => UDP-GalNAcA (module M01036, complete in this genome)]
1. UDP-N-acetyl-alpha-D-glucosamine => UDP-N-acetyl-2-amino-2-deoxy-D-glucuronate. UDP-N-acetyl-alpha-D-glucosamine + 2 NAD+ + H2O <=> UDP-N-acetyl-2-amino-2-deoxy-D-glucuronate + 2 NADH + 2 H+ (R00421, EC 1.1.1.136). Catalysed by UDP-N-acetyl-D-glucosamine/UDP-N-acetyl-D-galactosamine dehydrogenase: AOC03_03130.
2. UDP-N-acetyl-2-amino-2-deoxy-D-glucuronate <=> UDP-N-acetyl-D-galactosaminuronic acid (R08706, EC 5.1.3.45). Catalysed by UDP-N-acetylglucosamine/UDP-N-acetyl-alpha-D-glucosaminouronate 4-epimerase: AOC03_03125.
3. From the substrate of step 1: UDP-N-acetyl-alpha-D-glucosamine <=> UDP-N-acetyl-D-galactosamine (R00418, EC 5.1.3.7). Catalysed by UDP-N-acetylglucosamine/UDP-N-acetyl-alpha-D-glucosaminouronate 4-epimerase: AOC03_03125.
4. UDP-N-acetyl-D-galactosamine => UDP-N-acetyl-D-galactosaminuronic acid. UDP-N-acetyl-D-galactosamine + 2 NAD+ + H2O <=> UDP-N-acetyl-D-galactosaminuronic acid + 2 NADH + 2 H+ (R06894, EC 1.1.1.-). Catalysed by UDP-N-acetyl-D-glucosamine/UDP-N-acetyl-D-galactosamine dehydrogenase: AOC03_03130.

[UDP-MurNAc biosynthesis, anhMurNAc => UDP-MurNAc (module M00996, complete in this genome)]
1. 1,6-Anhydro-N-acetyl-beta-muramate => N-Acetylmuramic acid 6-phosphate. ATP + 1,6-Anhydro-N-acetyl-beta-muramate + H2O <=> ADP + N-Acetylmuramic acid 6-phosphate (R12755, EC 2.7.1.170). Catalysed by anhydro-N-acetylmuramic acid kinase: AOC03_05390.
2. N-Acetylmuramic acid 6-phosphate => N-Acetylmuramate. N-Acetylmuramic acid 6-phosphate + H2O <=> N-Acetylmuramate + Orthophosphate (R11785, EC 3.1.3.105). Catalysed by N-acetyl-D-muramate 6-phosphate phosphatase: AOC03_07065.
3. N-Acetylmuramate => N-Acetylmuramic acid alpha-1-phosphate. N-Acetylmuramate + ATP <=> N-Acetylmuramic acid alpha-1-phosphate + ADP (R11024, EC 2.7.1.221). Catalysed by N-acetylmuramate 1-kinase: AOC03_10720.
4. N-Acetylmuramic acid alpha-1-phosphate => UDP-N-acetylmuramate. N-Acetylmuramic acid alpha-1-phosphate + UTP <=> UDP-N-acetylmuramate + Diphosphate (R11025, EC 2.7.7.99). Catalysed by N-acetyl-alpha-D-muramate 1-phosphate uridylyltransferase: AOC03_10725.

[UDP-Glc biosynthesis, Glc => UDP-Glc (module M00549, partly present)]
1. alpha-D-Glucose => alpha-D-Glucose 6-phosphate. Reaction R01786 or R02189. No gene is listed for this step.
2. alpha-D-Glucose 6-phosphate => D-Glucose 1-phosphate. D-Glucose 1-phosphate <=> alpha-D-Glucose 6-phosphate (R00959, EC 5.4.2.2). Catalysed by phosphomannomutase / phosphoglucomutase: AOC03_03370.
3. D-Glucose 1-phosphate => UDP-glucose. UTP + D-Glucose 1-phosphate <=> Diphosphate + UDP-glucose (R00289, EC 2.7.7.9). Catalysed by UTP--glucose-1-phosphate uridylyltransferase: AOC03_06995.

[Further reactions]
- D-Mannose 6-phosphate <=> D-Mannose 1-phosphate (R01818, EC 5.4.2.8). Catalysed by phosphomannomutase: AOC03_07010; phosphomannomutase / phosphoglucomutase: AOC03_03370.
- UDP-glucose => UDP-glucuronate. UDP-glucose + H2O + 2 NAD+ <=> UDP-glucuronate + 2 NADH + 2 H+ (R00286, EC 1.1.1.22). Catalysed by UDPglucose 6-dehydrogenase: AOC03_07005.
- UDP-glucose <=> UDP-alpha-D-galactose (R00291, EC 5.1.3.2). Catalysed by UDP-glucose 4-epimerase: AOC03_06990, AOC03_09950.
- alpha-D-Glucose 6-phosphate <=> D-Fructose 6-phosphate (R13199, EC 5.3.1.9). Catalysed by glucose-6-phosphate isomerase: AOC03_07000.
- N-Acetyl-D-glucosamine => N-Acetyl-alpha-D-glucosamine 1-phosphate. N-Acetyl-D-glucosamine + ATP <=> N-Acetyl-alpha-D-glucosamine 1-phosphate + ADP (R08968, EC 2.7.1.162, 2.7.1.-). Catalysed by N-acetylmuramate 1-kinase: AOC03_10720.

[Modules complete in this genome]
- CMP-KDO biosynthesis, ribulose-5P => CMP-KDO (M00063)
- UDP-GlcNAc biosynthesis, prokaryotes, Fru-6P => UDP-GlcNAc (M00909)
- UDP-MurNAc biosynthesis, Fru-6P => UDP-MurNAc (M00995)
- UDP-GalNAcA biosynthesis, UDP-GlcNAc => UDP-GalNAcA (M01036)
- UDP-MurNAc biosynthesis, anhMurNAc => UDP-MurNAc (M00996)
